One subsystem of blankName (saracardoso/Metabolic_Models), a genome-scale metabolic model of Homo sapiens: 4 reactions and 2 genes.

- 3 O2 + 2 protoporphyrinogen IX => 6 H2O + 2 protoporphyrin in the mitochondria. Protoporphyrinogen Oxidase, Mitochondrial (EC 1.3.3.4), encoded by PPOX. PMID 8771201.
- Fe2+ + protoporphyrin => 2 H+ + heme in the mitochondria. Ferrochelatase, Mitochondrial (EC 4.99.1.1), encoded by FECH. PMID 7983009.
- 1.5 O2 + protoporphyrinogen IX => 3 H2O + protoporphyrin in the cytosol. Protoporphyrinogen Oxidase (Aerobic), no gene assigned. PMID 21749716. Closed in the default model.
- Fe2+ + protoporphyrin => 2 H+ + heme in the cytosol. Ferrochelatase, Cytosol, no gene assigned. PMID 21749716.

Subsystem: Heme synthesis